One subsystem of SRR9206510.asm1 (Gibbons-Lab/2021_microbiome_course_data), a genome-scale metabolic model of an organism or community that the file does not name: 7 reactions and 9 genes.
The model file names no subsystems; reactions are grouped by the subsystem or pathway that their identifiers have in BiGG, VMH, KEGG or MetaCyc, so a group may be only a fragment of its pathway.

reaction | equation | compartment | EC | gene rule | PMID
Aldehyde dehydrogenase  formaldehyde  NAD | Formaldehyde + H2O + NAD+ => Formate + 2 H+ + NADH | cytosol | 1.2.1.46 | k141_60_37 or k141_89_13 or k141_90_3 | -
CYTBD2 | 2 H+ [cytosol] + Menaquinol 8 [cytosol] + 0.5 O2 [cytosol] => H2O [cytosol] + 2 H+ [extracellular space] + Menaquinone 8 [cytosol] | several | - | k141_37_23 | -
MYCTR | 2 Mycothiol (reduced) + NADP+ <=> H+ + Mycothiol (oxidized - dimer) + NADPH | cytosol | - | k141_125_3 | -
MYCTR2 | Oxidized glutathione + 2 Mycothiol (reduced) => 2 Reduced glutathione + Mycothiol (oxidized - dimer) | cytosol | - | k141_125_3 | -
Nitronate Monooxygenase | Ethanolamine + Reduced FMN + O2 => Acetaldehyde + FMN C17H19N4O9P + Nitrite + 6 H+ | cytosol | - | k141_51_43 or k141_72_14 | -
CMCBTFL | Carboxymycobactin T (R=8 carbon, final carbon is carboxyl group) [cytosol] + Iron (Fe3+) [extracellular space] => Iron(III) chelated carboxymycobactin T (R=8 carbon, final carbon is carboxyl group) [cytosol] | several | - | k141_25_72 and k141_25_73 | -
CMCBTFU | Iron(III) chelated carboxymycobactin T (R=8 carbon, final carbon is carboxyl group) => Carboxymycobactin T (R=8 carbon, final carbon is carboxyl group) + Iron (Fe3+) + H+ | cytosol | - | k141_25_72 and k141_25_73 | -

Genes: k141_60_37, k141_89_13, k141_90_3, k141_25_72, k141_25_73, k141_37_23, k141_125_3, k141_51_43, k141_72_14

Subsystem: Redox Metabolism